Propanoate metabolism - Lactiplantibacillus plantarum 16
KEGG pathway lpz00640
Organism: Lactiplantibacillus plantarum 16 (Prokaryotes > Bacteria > Bacilli > Lactiplantibacillus)
Projected from a reference pathway through KEGG orthologs, so not all of it need apply to this organism.
Class: Metabolism > Carbohydrate metabolism

## Reactions
- Propanoyl phosphate <=> Propanoyl-CoA. Propanoyl-CoA + Orthophosphate <=> Propanoyl phosphate + CoA (R00921, EC 2.3.1.8). Catalysed by phosphate acetyltransferase: Lp16_0640.
- 2-Oxobutanoate <=> Propanoyl-CoA. 2-Oxobutanoate + CoA <=> Propanoyl-CoA + Formate (R06987, EC 2.3.1.54). Catalysed by formate C-acetyltransferase: Lp16_2608.
- Enzyme N6-(dihydrolipoyl)lysine => Enzyme N6-(lipoyl)lysine. Enzyme N6-(dihydrolipoyl)lysine + NAD+ <=> Enzyme N6-(lipoyl)lysine + NADH + H+ (R07618, EC 1.8.1.4). Catalysed by dihydrolipoyl dehydrogenase: Lp16_1680.
- Propanoate <=> Propanoyl phosphate. ATP + Propanoate <=> ADP + Propanoyl phosphate (R01353, EC 2.7.2.1). Catalysed by acetate kinase: Lp16_0275, Lp16_1759, Lp16_0191.
- Acetyl-CoA => Malonyl-CoA. ATP + Acetyl-CoA + HCO3- <=> ADP + Orthophosphate + Malonyl-CoA (R00742, EC 6.4.1.2). Catalysed by acetyl-CoA carboxylase, biotin carboxylase subunit: Lp16_0512, Lp16_1289; acetyl-CoA carboxylase carboxyl transferase subunit alpha: Lp16_0514, Lp16_1291; acetyl-CoA carboxylase carboxyl transferase subunit beta: Lp16_0513, Lp16_1290; acetyl-CoA carboxylase biotin carboxyl carrier protein: Lp16_0322, Lp16_0511, Lp16_1287.
- 2-Hydroxybutanoic acid <=> 2-Oxobutanoate. 2-Hydroxybutanoic acid + NAD+ <=> 2-Oxobutanoate + NADH + H+ (R01000, EC 1.1.1.27). Catalysed by L-lactate dehydrogenase: Lp16_0885, Lp16_0961, Lp16_0312, Lp16_0467, Lp16_1847.
- Propanal => Propane-1-ol. Propane-1-ol + NAD+ <=> Propanal + NADH + H+ (R02377, EC 1.1.1.202). Catalysed by 1,3-propanediol dehydrogenase: Lp16_2404.

## Compounds on the reference map, across all species
Acetyl-CoA; Succinate; Thiamin diphosphate; Malonyl-CoA; Succinyl-CoA; beta-Alanine; Propanoyl-CoA; 2-Oxobutanoate; Glycerone phosphate; Propanoate; (S)-Lactate; 3-Oxopropanoate; (S)-Lactaldehyde; Propanal; Acrylic acid; Methylglyoxal; Propane-1,2-diol; (S)-Methylmalonyl-CoA; Propynoate; Lactoyl-CoA; Propenoyl-CoA; 3-Hydroxypropanoate; (R)-Methylmalonyl-CoA; Methylmalonate; 2-Methylcitrate; beta-Alanyl-CoA; Propanoyl phosphate; (Z)-But-2-ene-1,2,3-tricarboxylate; (2S,3R)-3-Hydroxybutane-1,2,3-tricarboxylate; Hydroxyacetone; 3-Hydroxypropionyl-CoA; Propane-1-ol; Propionyladenylate; 2-Hydroxybutanoic acid; 3-Oxopropionyl-CoA; (S)-Methylmalonate semialdehyde; Enzyme N6-(lipoyl)lysine; Enzyme N6-(dihydrolipoyl)lysine; 2-(alpha-Hydroxypropyl)thiamine diphosphate; Enzyme N6-(S-propyldihydrolipoyl)lysine; 2-Methyl-trans-aconitate

## Related pathways
- Glycolysis / Gluconeogenesis; Citrate cycle (TCA cycle); Glycine, serine and threonine metabolism; Cysteine and methionine metabolism; Valine, leucine and isoleucine degradation; Pyruvate metabolism; C5-Branched dibasic acid metabolism; Pantothenate and CoA biosynthesis
